Fatty acid synthesis in Escherichia coli EC4448
Subsystem of AGORA2 Escherichia coli EC4448, a genome-scale metabolic model of Escherichia coli EC4448, version 2.01. It holds 132 reactions and 13 genes.

1. 10-methyl-trans-undec-2-enoyl-ACPNAD+ oxidoreductase (A-specific), EC 1.3.1.9
   10-methyl-trans-undec-2-enoyl-ACP + H+ + NADH => 10-methyl-undecanoyl-ACP + NAD+  (cytosol)
   Genes: ECEC4448_RS10435

2. 10-methyl-undecanoyl-ACPmalonyl-[acyl-carrier-protein] C-acyltransferase (decarboxylating), EC 2.3.1.41
   10-methyl-undecanoyl-ACP + H+ + Malonyl-[acyl-carrier protein] => 12-methyl-3-oxo-tridecanoyl-ACP + acyl carrier protein + CO2  (cytosol)
   Genes: ECEC4448_RS08240 and (ECEC4448_RS07305 or ECEC4448_RS08260)

3. 12-methyl-3-oxo-tridecanoyl-ACPNADP+ oxidoreductase, EC 1.1.1.100
   12-methyl-3-oxo-tridecanoyl-ACP + H+ + NADPH <=> 12-methyl-3-hydroxy-tridecanoyl-ACP + NADP+  (cytosol)
   Genes: ECEC4448_RS07285 or ECEC4448_RS08250

4. Fatty-acyl-ACP synthase (n-C14:0ACP), reversed
   acyl carrier protein + CO2 + H2O + Myristoyl-ACP (n-C14:0ACP) + 2 NADP+ => Dodecanoyl-ACP (n-C12:0ACP) + 3 H+ + Malonyl-[acyl-carrier protein] + 2 NADPH  (cytosol)

5. 3-oxoacyl-[acyl-carrier-protein] synthase (n-C14:0), EC 2.3.1.41
   Dodecanoyl-ACP (n-C12:0ACP) + H+ + Malonyl-[acyl-carrier protein] => 3-Oxotetradecanoyl-[acyl-carrier protein] + acyl carrier protein + CO2  (cytosol)
   Genes: (ECEC4448_RS08240 and (ECEC4448_RS07305 or ECEC4448_RS08260)) or ECEC4448_RS17065

6. 3-oxoacyl-[acyl-carrier-protein] reductase (n-C14:0), EC 1.1.1.100
   3-Oxotetradecanoyl-[acyl-carrier protein] + H+ + NADPH <=> (R)-3-Hydroxytetradecanoyl-[acyl-carrier protein] + NADP+  (cytosol)
   Genes: ECEC4448_RS08250 or ECEC4448_RS07285

7. 3-hydroxyacyl-[acyl-carrier-protein] dehydratase (n-C14:0), EC 4.2.1.59
   (R)-3-Hydroxytetradecanoyl-[acyl-carrier protein] => H2O + trans-Tetradec-2-enoyl-[acyl-carrier protein]  (cytosol)

8. enoyl-[acyl-carrier-protein] reductase (NADH) (n-C14:0), EC 1.3.1.9
   H+ + NADH + trans-Tetradec-2-enoyl-[acyl-carrier protein] => Myristoyl-ACP (n-C14:0ACP) + NAD+  (cytosol)
   Genes: ECEC4448_RS10435

9. 3-oxoacyl-[acyl-carrier-protein] synthase (n-C16:0), EC 2.3.1.41
   H+ + Malonyl-[acyl-carrier protein] + Myristoyl-ACP (n-C14:0ACP) => 3-Oxohexadecanoyl-[acyl-carrier protein] + acyl carrier protein + CO2  (cytosol)
   Genes: ((ECEC4448_RS07305 or ECEC4448_RS08260) and ECEC4448_RS08240) or ECEC4448_RS17065

10. 3-oxoacyl-[acyl-carrier-protein] reductase (n-C16:0), EC 1.1.1.100
   3-Oxohexadecanoyl-[acyl-carrier protein] + H+ + NADPH <=> R-3-hydroxypalmitoyl-[acyl-carrier protein] + NADP+  (cytosol)
   Genes: ECEC4448_RS08250 or ECEC4448_RS07285

11. 3-hydroxyacyl-[acyl-carrier-protein] dehydratase (n-C16:0), EC 4.2.1.59
   R-3-hydroxypalmitoyl-[acyl-carrier protein] => H2O + trans-Hexadec-2-enoyl-[acyl-carrier protein]  (cytosol)

12. enoyl-[acyl-carrier-protein] reductase (NADH) (n-C16:0), EC 1.3.1.9
   H+ + NADH + trans-Hexadec-2-enoyl-[acyl-carrier protein] => NAD+ + Palmitoyl-ACP (n-C16:0ACP)  (cytosol)
   Genes: ECEC4448_RS10435

13. 3-oxoacyl-[acyl-carrier-protein] synthase (n-C18:0), EC 2.3.1.41
   H+ + Malonyl-[acyl-carrier protein] + Palmitoyl-ACP (n-C16:0ACP) => 3-Oxooctadecanoyl-[acyl-carrier protein] + acyl carrier protein + CO2  (cytosol)
   Genes: (ECEC4448_RS07305 or ECEC4448_RS08260) and ECEC4448_RS08240

14. 3-oxoacyl-[acyl-carrier-protein] reductase (n-C18:0), EC 1.1.1.100
   3-Oxooctadecanoyl-[acyl-carrier protein] + H+ + NADPH <=> (R)-3-Hydroxyoctadecanoyl-[acyl-carrier protein] + NADP+  (cytosol)
   Genes: ECEC4448_RS07285 or ECEC4448_RS08250

15. 3-hydroxyacyl-[acyl-carrier-protein] dehydratase (n-C18:0), EC 4.2.1.59
   (R)-3-Hydroxyoctadecanoyl-[acyl-carrier protein] => H2O + trans-octadec-2-enoyl-[acyl-carrier protein]  (cytosol)

16. enoyl-[acyl-carrier-protein] reductase (NADH) (n-C18:0), EC 1.3.1.9
   H+ + NADH + trans-octadec-2-enoyl-[acyl-carrier protein] => NAD+ + Octadecanoyl-ACP (n-C18:0ACP)  (cytosol)
   Genes: ECEC4448_RS10435

17. 3-oxoacyl-[acyl-carrier-protein] synthase (n-C10:0), EC 2.3.1.41
   H+ + Malonyl-[acyl-carrier protein] + Octanoyl-ACP (n-C8:0ACP) => 3-Oxodecanoyl-[acyl-carrier protein] + acyl carrier protein + CO2  (cytosol)
   Genes: ((ECEC4448_RS08260 or ECEC4448_RS07305) and ECEC4448_RS08240) or ECEC4448_RS17065

18. 3-oxoacyl-[acyl-carrier-protein] reductase (n-C10:0), EC 1.1.1.100
   3-Oxodecanoyl-[acyl-carrier protein] + H+ + NADPH <=> (R)-3-Hydroxydecanoyl-[acyl-carrier protein] + NADP+  (cytosol)
   Genes: ECEC4448_RS07285 or ECEC4448_RS08250

19. 3-hydroxyacyl-[acyl-carrier-protein] dehydratase (n-C10:0), EC 4.2.1.59
   (R)-3-Hydroxydecanoyl-[acyl-carrier protein] => H2O + trans-Dec-2-enoyl-[acyl-carrier protein]  (cytosol)

20. enoyl-[acyl-carrier-protein] reductase (NADH) (n-C10:0), EC 1.3.1.9
   H+ + NADH + trans-Dec-2-enoyl-[acyl-carrier protein] => Decanoyl-ACP (n-C10:0ACP) + NAD+  (cytosol)
   Genes: ECEC4448_RS10435

21. 3-oxoacyl-[acyl-carrier-protein] synthase (n-C12:0), EC 2.3.1.41
   Decanoyl-ACP (n-C10:0ACP) + H+ + Malonyl-[acyl-carrier protein] => 3-Oxododecanoyl-[acyl-carrier protein] + acyl carrier protein + CO2  (cytosol)
   Genes: ((ECEC4448_RS07305 or ECEC4448_RS08260) and ECEC4448_RS08240) or ECEC4448_RS17065

22. 3-oxoacyl-[acyl-carrier-protein] reductase (n-C12:0), EC 1.1.1.100
   3-Oxododecanoyl-[acyl-carrier protein] + H+ + NADPH <=> (R)-3-Hydroxydodecanoyl-[acyl-carrier protein] + NADP+  (cytosol)
   Genes: ECEC4448_RS07285 or ECEC4448_RS08250

23. 3-hydroxyacyl-[acyl-carrier-protein] dehydratase (n-C12:0), EC 4.2.1.59
   (R)-3-Hydroxydodecanoyl-[acyl-carrier protein] => H2O + trans-Dodec-2-enoyl-[acyl-carrier protein]  (cytosol)

24. enoyl-[acyl-carrier-protein] reductase (NADH) (n-C12:0), EC 1.3.1.9
   H+ + NADH + trans-Dodec-2-enoyl-[acyl-carrier protein] => Dodecanoyl-ACP (n-C12:0ACP) + NAD+  (cytosol)
   Genes: ECEC4448_RS10435

25. 10-methyl-dodecanoyl-ACPmalonyl-[acyl-carrier-protein] C-acyltransferase (decarboxylating), EC 2.3.1.41
   10-methyl-dodecanoyl-ACP + H+ + Malonyl-[acyl-carrier protein] => 12-methyl-3-oxo-tetra-decanoyl-ACP + acyl carrier protein + CO2  (cytosol)
   Genes: (ECEC4448_RS07305 or ECEC4448_RS08260) and ECEC4448_RS08240

26. 12-methyl-3-oxo-tetra-decanoyl-ACPNADP+ oxidoreductase, EC 1.1.1.100
   12-methyl-3-oxo-tetra-decanoyl-ACP + H+ + NADPH <=> 12-methyl-3-hydroxy-tetra-decanoyl-ACP + NADP+  (cytosol)
   Genes: ECEC4448_RS08250 or ECEC4448_RS07285

27. 12-methyl-3-hydroxy-tetra-decanoyl-ACP hydro-lyase, EC 4.2.1.59
   12-methyl-3-hydroxy-tetra-decanoyl-ACP => 12-methyl-trans-tetra-dec-2-enoyl-ACP + H2O  (cytosol)

28. 12-methyl-trans-tetra-dec-2-enoyl-ACPNAD+ oxidoreductase (A-specific), EC 1.3.1.9
   12-methyl-trans-tetra-dec-2-enoyl-ACP + H+ + NADH => 12-methyl-tetra-decanoyl-ACP + NAD+  (cytosol)
   Genes: ECEC4448_RS10435

29. 12-methyl-tetra-decanoyl-ACPmalonyl-[acyl-carrier-protein] C-acyltransferase (decarboxylating), EC 2.3.1.41
   12-methyl-tetra-decanoyl-ACP + H+ + Malonyl-[acyl-carrier protein] => 14-methyl-3-oxo-hexa-decanoyl-ACP + acyl carrier protein + CO2  (cytosol)
   Genes: (ECEC4448_RS07305 or ECEC4448_RS08260) and ECEC4448_RS08240

30. 14-methyl-3-oxo-hexa-decanoyl-ACPNADP+ oxidoreductase, EC 1.1.1.100
   14-methyl-3-oxo-hexa-decanoyl-ACP + H+ + NADPH <=> 14-methyl-3-hydroxy-hexa-decanoyl-ACP + NADP+  (cytosol)
   Genes: ECEC4448_RS07285 or ECEC4448_RS08250

31. 14-methyl-3-hydroxy-hexa-decanoyl-ACP hydro-lyase, EC 4.2.1.59
   14-methyl-3-hydroxy-hexa-decanoyl-ACP => 14-methyl-trans-hexa-dec-2-enoyl-ACP + H2O  (cytosol)

32. 14-methyl-trans-hexa-dec-2-enoyl-ACPNAD+ oxidoreductase (A-specific), EC 1.3.1.9
   14-methyl-trans-hexa-dec-2-enoyl-ACP + H+ + NADH => 14-methyl-hexa-decanoyl-ACP + NAD+  (cytosol)
   Genes: ECEC4448_RS10435

33. 11-methyl-dodecanoyl-ACPmalonyl-[acyl-carrier-protein] C-acyltransferase (decarboxylating), EC 2.3.1.41
   11-methyl-dodecanoyl-ACP + H+ + Malonyl-[acyl-carrier protein] => 13-methyl-3-oxo-tetra-decanoyl-ACP + acyl carrier protein + CO2  (cytosol)
   Genes: (ECEC4448_RS07305 or ECEC4448_RS08260) and ECEC4448_RS08240

34. 13-methyl-3-oxo-tetra-decanoyl-ACPNADP+ oxidoreductase, EC 1.1.1.100
   13-methyl-3-oxo-tetra-decanoyl-ACP + H+ + NADPH <=> 13-methyl-3-hydroxy-tetra-decanoyl-ACP + NADP+  (cytosol)
   Genes: ECEC4448_RS08250 or ECEC4448_RS07285

35. 13-methyl-3-hydroxy-tetra-decanoyl-ACP hydro-lyase, EC 4.2.1.59
   13-methyl-3-hydroxy-tetra-decanoyl-ACP => 13-methyl-trans-tetra-dec-2-enoyl-ACP + H2O  (cytosol)

36. 13-methyl-trans-tetra-dec-2-enoyl-ACPNAD+ oxidoreductase (A-specific), EC 1.3.1.9
   13-methyl-trans-tetra-dec-2-enoyl-ACP + H+ + NADH => 13-methyl-tetra-decanoyl-ACP + NAD+  (cytosol)
   Genes: ECEC4448_RS10435

37. 13-methyl-tetra-decanoyl-ACPmalonyl-[acyl-carrier-protein] C-acyltransferase (decarboxylating), EC 2.3.1.41
   13-methyl-tetra-decanoyl-ACP + H+ + Malonyl-[acyl-carrier protein] => 15-methyl-3-oxo-hexa-decanoyl-ACP + acyl carrier protein + CO2  (cytosol)
   Genes: ECEC4448_RS08240 and (ECEC4448_RS08260 or ECEC4448_RS07305)

38. 15-methyl-3-oxo-hexa-decanoyl-ACPNADP+ oxidoreductase, EC 1.1.1.100
   15-methyl-3-oxo-hexa-decanoyl-ACP + H+ + NADPH <=> 15-methyl-3-hydroxy-hexa-decanoyl-ACP + NADP+  (cytosol)
   Genes: ECEC4448_RS08250 or ECEC4448_RS07285

39. 15-methyl-3-hydroxy-hexa-decanoyl-ACP hydro-lyase, EC 4.2.1.59
   15-methyl-3-hydroxy-hexa-decanoyl-ACP => 15-methyl-trans-hexa-dec-2-enoyl-ACP + H2O  (cytosol)

40. 15-methyl-trans-hexa-dec-2-enoyl-ACPNAD+ oxidoreductase (A-specific), EC 1.3.1.9
   15-methyl-trans-hexa-dec-2-enoyl-ACP + H+ + NADH => 15-methyl-hexa-decanoyl-ACP + NAD+  (cytosol)
   Genes: ECEC4448_RS10435

41. 12-methyl-tridecanoyl-ACPmalonyl-[acyl-carrier-protein] C-acyltransferase (decarboxylating), EC 2.3.1.41
   12-methyl-tridecanoyl-ACP + H+ + Malonyl-[acyl-carrier protein] => 14-methyl-3-oxo-pentadecanoyl-ACP + acyl carrier protein + CO2  (cytosol)
   Genes: ECEC4448_RS08240 and (ECEC4448_RS08260 or ECEC4448_RS07305)

42. 14-methyl-3-oxo-pentadecanoyl-ACPNADP+ oxidoreductase, EC 1.1.1.100
   14-methyl-3-oxo-pentadecanoyl-ACP + H+ + NADPH <=> 14-methyl-3-hydroxy-pentadecanoyl-ACP + NADP+  (cytosol)
   Genes: ECEC4448_RS07285 or ECEC4448_RS08250

43. 2-methylpropionyl-ACPmalonyl-[acyl-carrier-protein] C-acyltransferase (decarboxylating), EC 2.3.1.41
   2-methylpropionyl-ACP,isobutyryl-ACP + H+ + Malonyl-[acyl-carrier protein] => 4-methyl-3-oxo-pentanoyl-ACP + acyl carrier protein + CO2  (cytosol)
   Genes: (ECEC4448_RS07305 or ECEC4448_RS08260) and ECEC4448_RS08240

44. 4-methyl-3-oxo-pentanoyl-ACPNADP+ oxidoreductase, EC 1.1.1.100
   4-methyl-3-oxo-pentanoyl-ACP + H+ + NADPH <=> 4-methyl-3-hydroxy-pentanoyl-ACP + NADP+  (cytosol)
   Genes: ECEC4448_RS07285 or ECEC4448_RS08250

45. 3-methylbutanoyl-ACPmalonyl-[acyl-carrier-protein] C-acyltransferase (decarboxylating), EC 2.3.1.41
   3-methylbutanoyl-ACP,isovaleryl-ACP + H+ + Malonyl-[acyl-carrier protein] => 5-methyl-3-oxo-hexanoyl-ACP + acyl carrier protein + CO2  (cytosol)
   Genes: ECEC4448_RS08240 and (ECEC4448_RS08260 or ECEC4448_RS07305)

46. 5-methyl-3-oxo-hexanoyl-ACPNADP+ oxidoreductase, EC 1.1.1.100
   5-methyl-3-oxo-hexanoyl-ACP + H+ + NADPH <=> 5-methyl-3-hydroxy-hexanoyl-ACP + NADP+  (cytosol)
   Genes: ECEC4448_RS08250 or ECEC4448_RS07285

47. 5-methyl-3-hydroxy-hexanoyl-ACP hydro-lyase, EC 4.2.1.59
   5-methyl-3-hydroxy-hexanoyl-ACP => 5-methyl-trans-hex-2-enoyl-ACP + H2O  (cytosol)

48. 5-methyl-trans-hex-2-enoyl-ACPNAD+ oxidoreductase (A-specific), EC 1.3.1.9
   5-methyl-trans-hex-2-enoyl-ACP + H+ + NADH => 5-methyl-hexanoyl-ACP + NAD+  (cytosol)
   Genes: ECEC4448_RS10435

49. 5-methyl-hexanoyl-ACPmalonyl-[acyl-carrier-protein] C-acyltransferase (decarboxylating), EC 2.3.1.41
   5-methyl-hexanoyl-ACP + H+ + Malonyl-[acyl-carrier protein] => 7-methyl-3-oxo-octanoyl-ACP + acyl carrier protein + CO2  (cytosol)
   Genes: ECEC4448_RS08240 and (ECEC4448_RS08260 or ECEC4448_RS07305)

50. 7-methyl-3-oxo-octanoyl-ACPNADP+ oxidoreductase, EC 1.1.1.100
   7-methyl-3-oxo-octanoyl-ACP + H+ + NADPH <=> 7-methyl-3-hydroxy-octanoyl-ACP + NADP+  (cytosol)
   Genes: ECEC4448_RS07285 or ECEC4448_RS08250

51. 7-methyl-3-hydroxy-octanoyl-ACP hydro-lyase, EC 4.2.1.59
   7-methyl-3-hydroxy-octanoyl-ACP => 7-methyl-trans-oct-2-enoyl-ACP + H2O  (cytosol)

52. 7-methyl-trans-oct-2-enoyl-ACPNAD+ oxidoreductase (A-specific), EC 1.3.1.9
   7-methyl-trans-oct-2-enoyl-ACP + H+ + NADH => 7-methyl-octanoyl-ACP + NAD+  (cytosol)
   Genes: ECEC4448_RS10435

53. 7-methyl-octanoyl-ACPmalonyl-[acyl-carrier-protein] C-acyltransferase (decarboxylating), EC 2.3.1.41
   7-methyl-octanoyl-ACP + H+ + Malonyl-[acyl-carrier protein] => 9-methyl-3-oxo-decanoyl-ACP + acyl carrier protein + CO2  (cytosol)
   Genes: ECEC4448_RS08240 and (ECEC4448_RS08260 or ECEC4448_RS07305)

54. 9-methyl-3-oxo-decanoyl-ACPNADP+ oxidoreductase, EC 1.1.1.100
   9-methyl-3-oxo-decanoyl-ACP + H+ + NADPH <=> 9-methyl-3-hydroxy-decanoyl-ACP + NADP+  (cytosol)
   Genes: ECEC4448_RS07285 or ECEC4448_RS08250

55. 9-methyl-3-hydroxy-decanoyl-ACP hydro-lyase, EC 4.2.1.59
   9-methyl-3-hydroxy-decanoyl-ACP => 9-methyl-trans-dec-2-enoyl-ACP + H2O  (cytosol)

56. 9-methyl-trans-dec-2-enoyl-ACPNAD+ oxidoreductase (A-specific), EC 1.3.1.9
   9-methyl-trans-dec-2-enoyl-ACP + H+ + NADH => 9-methyl-decanoyl-ACP + NAD+  (cytosol)
   Genes: ECEC4448_RS10435

57. 9-methyl-decanoyl-ACPmalonyl-[acyl-carrier-protein] C-acyltransferase (decarboxylating), EC 2.3.1.41
   9-methyl-decanoyl-ACP + H+ + Malonyl-[acyl-carrier protein] => 11-methyl-3-oxo-dodecanoyl-ACP + acyl carrier protein + CO2  (cytosol)
   Genes: (ECEC4448_RS07305 or ECEC4448_RS08260) and ECEC4448_RS08240

58. 11-methyl-3-oxo-dodecanoyl-ACPNADP+ oxidoreductase, EC 1.1.1.100
   11-methyl-3-oxo-dodecanoyl-ACP + H+ + NADPH <=> 11-methyl-3-hydroxy-dodecanoyl-ACP + NADP+  (cytosol)
   Genes: ECEC4448_RS08250 or ECEC4448_RS07285

59. 11-methyl-3-hydroxy-dodecanoyl-ACP hydro-lyase, EC 4.2.1.59
   11-methyl-3-hydroxy-dodecanoyl-ACP => 11-methyl-trans-dodec-2-enoyl-ACP + H2O  (cytosol)

60. 11-methyl-trans-dodec-2-enoyl-ACPNAD+ oxidoreductase (A-specific), EC 1.3.1.9
   11-methyl-trans-dodec-2-enoyl-ACP + H+ + NADH => 11-methyl-dodecanoyl-ACP + NAD+  (cytosol)
   Genes: ECEC4448_RS10435

61. 4-methyl-3-oxo-hexanoyl-ACPmalonyl-[acyl-carrier-protein] C-acyltransferase (decarboxylating), EC 2.3.1.41
   2-methylbutanoyl-ACP,2-methylbutyryl-ACP + H+ + Malonyl-[acyl-carrier protein] => 4-methyl-3-oxo-hexanoyl-ACP + acyl carrier protein + CO2  (cytosol)
   Genes: ECEC4448_RS08240 and (ECEC4448_RS08260 or ECEC4448_RS07305)

62. 4-methyl-3-oxo-hexanoyl-ACPNADP+ oxidoreductase, EC 1.1.1.100
   4-methyl-3-oxo-hexanoyl-ACP + H+ + NADPH <=> 4-methyl-3-hydroxy-hexanoyl-ACP + NADP+  (cytosol)
   Genes: ECEC4448_RS08250 or ECEC4448_RS07285

63. 4-methyl-3-hydroxy-hexanoyl-ACP hydro-lyase, EC 4.2.1.59
   4-methyl-3-hydroxy-hexanoyl-ACP => 4-methyl-trans-hex-2-enoyl-ACP + H2O  (cytosol)

64. 4-methyl-trans-hex-2-enoyl-ACPNAD+ oxidoreductase (A-specific), EC 1.3.1.9
   4-methyl-trans-hex-2-enoyl-ACP + H+ + NADH => 4-methyl-hexanoyl-ACP + NAD+  (cytosol)
   Genes: ECEC4448_RS10435

65. 4-methyl-hexanoyl-ACPmalonyl-[acyl-carrier-protein] C-acyltransferase (decarboxylating), EC 2.3.1.41
   4-methyl-hexanoyl-ACP + H+ + Malonyl-[acyl-carrier protein] => 6-methyl-3-oxo-octanoyl-ACP + acyl carrier protein + CO2  (cytosol)
   Genes: (ECEC4448_RS07305 or ECEC4448_RS08260) and ECEC4448_RS08240

66. 6-methyl-3-oxo-octanoyl-ACPNADP+ oxidoreductase, EC 1.1.1.100
   6-methyl-3-oxo-octanoyl-ACP + H+ + NADPH <=> 6-methyl-3-hydroxy-octanoyl-ACP + NADP+  (cytosol)
   Genes: ECEC4448_RS07285 or ECEC4448_RS08250

67. 6-methyl-3-hydroxy-octanoyl-ACP hydro-lyase, EC 4.2.1.59
   6-methyl-3-hydroxy-octanoyl-ACP => 6-methyl-trans-oct-2-enoyl-ACP + H2O  (cytosol)

68. 6-methyl-trans-oct-2-enoyl-ACPNAD+ oxidoreductase (A-specific), EC 1.3.1.9
   6-methyl-trans-oct-2-enoyl-ACP + H+ + NADH => 6-methyl-octanoyl-ACP + NAD+  (cytosol)
   Genes: ECEC4448_RS10435

69. 6-methyl-octanoyl-ACPmalonyl-[acyl-carrier-protein] C-acyltransferase (decarboxylating), EC 2.3.1.41
   6-methyl-octanoyl-ACP + H+ + Malonyl-[acyl-carrier protein] => 8-methyl-3-oxo-decanoyl-ACP + acyl carrier protein + CO2  (cytosol)
   Genes: (ECEC4448_RS08260 or ECEC4448_RS07305) and ECEC4448_RS08240

70. 8-methyl-3-oxo-decanoyl-ACPNADP+ oxidoreductase, EC 1.1.1.100
   8-methyl-3-oxo-decanoyl-ACP + H+ + NADPH <=> 8-methyl-3-hydroxy-decanoyl-ACP + NADP+  (cytosol)
   Genes: ECEC4448_RS08250 or ECEC4448_RS07285

71. 8-methyl-3-hydroxy-decanoyl-ACP hydro-lyase, EC 4.2.1.59
   8-methyl-3-hydroxy-decanoyl-ACP => 8-methyl-trans-dec-2-enoyl-ACP + H2O  (cytosol)

72. 8-methyl-trans-dec-2-enoyl-ACPNAD+ oxidoreductase (A-specific), EC 1.3.1.9
   8-methyl-trans-dec-2-enoyl-ACP + H+ + NADH => 8-methyl-decanoyl-ACP + NAD+  (cytosol)
   Genes: ECEC4448_RS10435

73. 8-methyl-decanoyl-ACPmalonyl-[acyl-carrier-protein] C-acyltransferase (decarboxylating), EC 2.3.1.41
   8-methyl-decanoyl-ACP + H+ + Malonyl-[acyl-carrier protein] => 10-methyl-3-oxo-dodecanoyl-ACP + acyl carrier protein + CO2  (cytosol)
   Genes: (ECEC4448_RS08260 or ECEC4448_RS07305) and ECEC4448_RS08240

74. 10-methyl-3-oxo-dodecanoyl-ACPNADP+ oxidoreductase, EC 1.1.1.100
   10-methyl-3-oxo-dodecanoyl-ACP + H+ + NADPH <=> 10-methyl-3-hydroxy-dodecanoyl-ACP + NADP+  (cytosol)
   Genes: ECEC4448_RS08250 or ECEC4448_RS07285

75. 10-methyl-3-hydroxy-dodecanoyl-ACP hydro-lyase, EC 4.2.1.59
   10-methyl-3-hydroxy-dodecanoyl-ACP => 10-methyl-trans-dodec-2-enoyl-ACP + H2O  (cytosol)

76. 10-methyl-trans-dodec-2-enoyl-ACPNAD+ oxidoreductase (A-specific), EC 1.3.1.9
   10-methyl-trans-dodec-2-enoyl-ACP + H+ + NADH => 10-methyl-dodecanoyl-ACP + NAD+  (cytosol)
   Genes: ECEC4448_RS10435

77. 4-methyl-pentanoyl-ACPmalonyl-[acyl-carrier-protein] C-acyltransferase (decarboxylating), EC 2.3.1.41
   4-methyl-pentanoyl-ACP + H+ + Malonyl-[acyl-carrier protein] => 6-methyl-3-oxo-heptanoyl-ACP + acyl carrier protein + CO2  (cytosol)
   Genes: ECEC4448_RS08240 and (ECEC4448_RS07305 or ECEC4448_RS08260)

78. 6-methyl-3-oxo-heptanoyl-ACPNADP+ oxidoreductase, EC 1.1.1.100
   6-methyl-3-oxo-heptanoyl-ACP + H+ + NADPH <=> 6-methyl-3-hydroxy-heptanoyl-ACP + NADP+  (cytosol)
   Genes: ECEC4448_RS07285 or ECEC4448_RS08250

79. 3-oxoacyl-[acyl-carrier-protein] synthase (n-C6:0), EC 2.3.1.41
   Butyryl-ACP (n-C4:0ACP) + H+ + Malonyl-[acyl-carrier protein] => 3-Oxohexanoyl-[acyl-carrier protein] + acyl carrier protein + CO2  (cytosol)
   Genes: (ECEC4448_RS08240 and (ECEC4448_RS08260 or ECEC4448_RS07305)) or ECEC4448_RS17065

80. 3-oxoacyl-[acyl-carrier-protein] reductase (n-C6:0), EC 1.1.1.100
   3-Oxohexanoyl-[acyl-carrier protein] + H+ + NADPH <=> (R)-3-Hydroxyhexanoyl-[acyl-carrier protein] + NADP+  (cytosol)
   Genes: ECEC4448_RS07285 or ECEC4448_RS08250

81. 3-hydroxyacyl-[acyl-carrier-protein] dehydratase (n-C6:0), EC 4.2.1.59
   (R)-3-Hydroxyhexanoyl-[acyl-carrier protein] => H2O + trans-Hex-2-enoyl-[acyl-carrier protein]  (cytosol)

82. enoyl-[acyl-carrier-protein] reductase (NADH) (n-C6:0), EC 1.3.1.9
   H+ + NADH + trans-Hex-2-enoyl-[acyl-carrier protein] => Hexanoyl-ACP (n-C6:0ACP) + NAD+  (cytosol)
   Genes: ECEC4448_RS10435

83. 3-oxoacyl-[acyl-carrier-protein] synthase (n-C8:0), EC 2.3.1.41
   H+ + Hexanoyl-ACP (n-C6:0ACP) + Malonyl-[acyl-carrier protein] => 3-Oxooctanoyl-[acyl-carrier protein] + acyl carrier protein + CO2  (cytosol)
   Genes: (ECEC4448_RS08240 and (ECEC4448_RS07305 or ECEC4448_RS08260)) or ECEC4448_RS17065

84. 3-oxoacyl-[acyl-carrier-protein] reductase (n-C8:0), EC 1.1.1.100
   3-Oxooctanoyl-[acyl-carrier protein] + H+ + NADPH <=> (R)-3-Hydroxyoctanoyl-[acyl-carrier protein] + NADP+  (cytosol)
   Genes: ECEC4448_RS08250 or ECEC4448_RS07285

85. 3-hydroxyacyl-[acyl-carrier-protein] dehydratase (n-C8:0), EC 4.2.1.59
   (R)-3-Hydroxyoctanoyl-[acyl-carrier protein] => H2O + trans-Oct-2-enoyl-[acyl-carrier protein]  (cytosol)

86. enoyl-[acyl-carrier-protein] reductase (NADH) (n-C8:0), EC 1.3.1.9
   H+ + NADH + trans-Oct-2-enoyl-[acyl-carrier protein] => NAD+ + Octanoyl-ACP (n-C8:0ACP)  (cytosol)
   Genes: ECEC4448_RS10435

87. 6-methyl-heptanoyl-ACPmalonyl-[acyl-carrier-protein] C-acyltransferase (decarboxylating), EC 2.3.1.41
   6-methyl-heptanoyl-ACP + H+ + Malonyl-[acyl-carrier protein] => 8-methyl-3-oxo-nonanoyl-ACP + acyl carrier protein + CO2  (cytosol)
   Genes: (ECEC4448_RS08260 or ECEC4448_RS07305) and ECEC4448_RS08240

88. 8-methyl-3-oxo-nonanoyl-ACPNADP+ oxidoreductase, EC 1.1.1.100
   8-methyl-3-oxo-nonanoyl-ACP + H+ + NADPH <=> 8-methyl-3-hydroxy-nonanoyl-ACP + NADP+  (cytosol)
   Genes: ECEC4448_RS07285 or ECEC4448_RS08250

89. 8-methyl-nonanoyl-ACPmalonyl-[acyl-carrier-protein] C-acyltransferase (decarboxylating), EC 2.3.1.41
   8-methyl-nonanoyl-ACP + H+ + Malonyl-[acyl-carrier protein] => 10-methyl-3-oxo-undecanoyl-ACP + acyl carrier protein + CO2  (cytosol)
   Genes: (ECEC4448_RS08260 or ECEC4448_RS07305) and ECEC4448_RS08240

90. 10-methyl-3-oxo-undecanoyl-ACPNADP+ oxidoreductase, EC 1.1.1.100
   10-methyl-3-oxo-undecanoyl-ACP + H+ + NADPH <=> 10-methyl-3-hydroxy-undecanoyl-ACP + NADP+  (cytosol)
   Genes: ECEC4448_RS08250 or ECEC4448_RS07285

91. beta-ketoacyl-ACP synthase, EC 2.3.1.41
   Acetyl-ACP + H+ + Malonyl-[acyl-carrier protein] => acyl carrier protein + Acetoacetyl-ACP + CO2  (cytosol)
   Genes: (ECEC4448_RS08240 and (ECEC4448_RS07305 or ECEC4448_RS08260)) or ECEC4448_RS17065

92. 3-oxoacyl-[acyl-carrier-protein] reductase (n-C4:0), EC 1.1.1.100
   Acetoacetyl-ACP + H+ + NADPH <=> (3R)-3-Hydroxyacyl-[acyl-carrier protein] + NADP+  (cytosol)
   Genes: ECEC4448_RS07285 or ECEC4448_RS08250

93. 3-hydroxyacyl-[acyl-carrier-protein] dehydratase (n-C4:0), EC 4.2.1.59
   (3R)-3-Hydroxyacyl-[acyl-carrier protein] => But-2-enoyl-[acyl-carrier protein] + H2O  (cytosol)

94. enoyl-[acyl-carrier-protein] reductase (NADH) (n-C4:0), EC 1.3.1.9
   But-2-enoyl-[acyl-carrier protein] + H+ + NADH => Butyryl-ACP (n-C4:0ACP) + NAD+  (cytosol)
   Genes: ECEC4448_RS10435

95. 12-methyl-trans-tridec-2-enoyl-ACPNAD+ oxidoreductase (A-specific), EC 1.3.1.9
   12-methyl-trans-tridec-2-enoyl-ACP + H+ + NADH => 12-methyl-tridecanoyl-ACP + NAD+  (cytosol)
   Genes: ECEC4448_RS10435

96. 14-methyl-trans-pentadec-2-enoyl-ACPNAD+ oxidoreductase (A-specific), EC 1.3.1.9
   14-methyl-trans-pentadec-2-enoyl-ACP + H+ + NADH => 14-methyl-pentadecanoyl-ACP + NAD+  (cytosol)
   Genes: ECEC4448_RS10435

97. 4-methyl-trans-pent-2-enoyl-ACPNAD+ oxidoreductase (A-specific), EC 1.3.1.9
   4-methyl-trans-pent-2-enoyl-ACP + H+ + NADH => 4-methyl-pentanoyl-ACP + NAD+  (cytosol)
   Genes: ECEC4448_RS10435

98. 6-methyl-trans-hept-2-enoyl-ACPNAD+ oxidoreductase (A-specific), EC 1.3.1.9
   6-methyl-trans-hept-2-enoyl-ACP + H+ + NADH => 6-methyl-heptanoyl-ACP + NAD+  (cytosol)
   Genes: ECEC4448_RS10435

99. 8-methyl-trans-non-2-enoyl-ACPNAD+ oxidoreductase (A-specific), EC 1.3.1.9
   8-methyl-trans-non-2-enoyl-ACP + H+ + NADH => 8-methyl-nonanoyl-ACP + NAD+  (cytosol)
   Genes: ECEC4448_RS10435

100. 3-hydroxyacyl-CoA dehydratase (3-hydroxyisobutyryl-CoA), EC 4.2.1.17
   2-Methylprop-2-enoyl-CoA + H2O => (S)-3-Hydroxyisobutyryl-CoA  (cytosol)
   Genes: ECEC4448_RS25810 or ECEC4448_RS17160

101. 2-Methylprop-2-enoyl-CoA (2-Methylbut-2-enoyl-CoA), EC 4.2.1.17
   2-methylcrotonoyl-CoA(4-) + H2O <=> (2S,3S)-3-hydroxy-2-methylbutanoyl-CoA(4-)  (cytosol)
   Genes: ECEC4448_RS25810 or ECEC4448_RS17160

102. 3-hydroxyacyl-CoA dehydrogenase (2-Methylacetoacetyl-CoA), EC 1.1.1.35
   (2S,3S)-3-hydroxy-2-methylbutanoyl-CoA(4-) + NAD+ <=> 2-methylacetoacetyl-CoA(4-) + H+ + NADH  (cytosol)
   Genes: (unknown gene and (ECEC4448_RS17160 or ECEC4448_RS25810)) or (ECEC4448_RS17160 or ECEC4448_RS25810)

103. Fatty-Acid- Coenzyme A Ligase (Tetradecanoate), EC 6.2.1.3
   ATP + CoA + tetradecanoate (n-C14:0) => AMP + Diphosphate + Tetradecanoyl-CoA (n-C14:0CoA)  (cytosol)
   Genes: WP_000954308.1 or ECEC4448_RS13355

104. C160 Fatty Acid Activation, EC 6.2.1.3
   ATP + CoA + Hexadecanoate (n-C16:0) => AMP + Palmitoyl-CoA (n-C16:0CoA) + Diphosphate  (cytosol)
   Genes: ECEC4448_RS13355 or WP_000954308.1

105. Fatty-Acid- Coenzyme A Ligase (Hexadecenoate)
   ATP + CoA + Hexadecenoate (n-C16:1) <=> AMP + Hexadecenoyl-CoA (n-C16:1CoA) + Diphosphate  (cytosol)
   Genes: WP_000954308.1 or ECEC4448_RS13355

106. C180 Fatty Acid Activation, EC 6.2.1.3
   ATP + CoA + octadecanoate (n-C18:0) => AMP + Diphosphate + Stearoyl-CoA (n-C18:0CoA)  (cytosol)
   Genes: WP_000954308.1 or ECEC4448_RS13355

107. C181 Fatty Acid Activation, EC 6.2.1.3
   ATP + CoA + octadecenoate (n-C18:1) => AMP + Octadecenoyl-CoA (n-C18:1CoA) + Diphosphate  (cytosol)
   Genes: ECEC4448_RS13355 or WP_000954308.1

108. fatty-acid--CoA ligase (ANTEISO15), EC 6.2.1.3
   ATP + CoA + Fatty acid (Anteiso-C15:0) <=> fa4coa,Anteiso-C15:0 CoA Anteisopentadecanoyl-CoA + AMP + Diphosphate  (cytosol)
   Genes: WP_000954308.1 or ECEC4448_RS13355

109. fatty-acid--CoA ligase (ANTEISO17), EC 6.2.1.3
   ATP + CoA + Fatty acid (Anteiso-C17:0) <=> fa12coa,Anteiso-C17:0 CoA Anteisoheptadecanoyl-CoA + AMP + Diphosphate  (cytosol)
   Genes: WP_000954308.1 or ECEC4448_RS13355

110. fatty-acid--CoA ligase (ISO14), EC 6.2.1.3
   ATP + CoA + Fatty acid (Iso-C14:0) <=> AMP + fa1coa,Iso-C14:0 CoA Isotetradecanoyl-CoA + Diphosphate  (cytosol)
   Genes: WP_000954308.1 or ECEC4448_RS13355

111. fatty-acid--CoA ligase (ISO15), EC 6.2.1.3
   ATP + CoA + Fatty acid (Iso-C15:0) <=> AMP + fa3coa,Iso-C15:0 CoA Isopentadecanoyl-CoA + Diphosphate  (cytosol)
   Genes: ECEC4448_RS13355 or WP_000954308.1

112. fatty-acid--CoA ligase (ISO16), EC 6.2.1.3
   ATP + CoA + Fatty acid (iso-C16:0) <=> AMP + fa6coa,Iso-C16:0 CoA Isohexadecanoyl-CoA + Diphosphate  (cytosol)
   Genes: ECEC4448_RS13355 or WP_000954308.1

113. fatty-acid--CoA ligase (ISO17), EC 6.2.1.3
   ATP + CoA + Fatty acid (Iso-C17:0) <=> AMP + fa11coa, Iso-C17:0 CoA Isoheptadecanoyl-CoA + Diphosphate  (cytosol)
   Genes: WP_000954308.1 or ECEC4448_RS13355

114. 3-hydroxyacyl-CoA dehydrogenase (acetoacetyl-CoA), EC 1.1.1.35
   Acetoacetyl-CoA + H+ + NADH <=> (S)-3-hydroxybutanoyl-CoA(4-) + NAD+  (cytosol)
   Genes: (unknown gene and (ECEC4448_RS25810 or ECEC4448_RS17160)) or (ECEC4448_RS25810 or ECEC4448_RS17160)

115. 3-hydroxyacyl-CoA dehydratase (3-hydroxybutanoyl-CoA), EC 4.2.1.17
   (S)-3-hydroxybutanoyl-CoA(4-) <=> crotonoyl-CoA(4-) + H2O  (cytosol)
   Genes: ECEC4448_RS17160 or ECEC4448_RS25810

116. 3-hydroxyacyl-CoA dehydrogenase (3-oxohexanoyl-CoA), EC 1.1.1.35
   3-Oxohexanoyl-CoA + H+ + NADH <=> (S)-3-Hydroxyhexanoyl-CoA + NAD+  (cytosol)
   Genes: ((ECEC4448_RS25810 or ECEC4448_RS17160) and unknown gene) or (ECEC4448_RS25810 or ECEC4448_RS17160)

117. 3-hydroxyacyl-CoA dehydrogenase (3-oxooctanoyl-CoA), EC 1.1.1.35
   3-Oxooctanoyl-CoA + H+ + NADH <=> (S)-3-Hydroxyoctanoyl-CoA + NAD+  (cytosol)
   Genes: (unknown gene and (ECEC4448_RS17160 or ECEC4448_RS25810)) or (ECEC4448_RS17160 or ECEC4448_RS25810)

118. 3-hydroxyacyl-CoA dehydratase (3-hydroxyoctanoyl-CoA), EC 4.2.1.17
   (S)-3-Hydroxyoctanoyl-CoA <=> H2O + trans-Oct-2-enoyl-CoA  (cytosol)
   Genes: ECEC4448_RS25810 or ECEC4448_RS17160

119. 3-hydroxyacyl-CoA dehydrogenase (3-oxodecanoyl-CoA), EC 1.1.1.35
   3-Oxodecanoyl-CoA + H+ + NADH <=> (S)-3-Hydroxydecanoyl-CoA + NAD+  (cytosol)
   Genes: ((ECEC4448_RS17160 or ECEC4448_RS25810) and unknown gene) or (ECEC4448_RS25810 or ECEC4448_RS17160)

120. 3-hydroxyacyl-CoA dehydratase (3-hydroxydecanoyl-CoA), EC 4.2.1.17
   (S)-3-Hydroxydecanoyl-CoA <=> trans-Dec-2-enoyl-CoA + H2O  (cytosol)
   Genes: ECEC4448_RS25810 or ECEC4448_RS17160

121. 3-hydroxyacyl-CoA dehydrogenase (3-oxododecanoyl-CoA), EC 1.1.1.35
   3-Oxododecanoyl-CoA + H+ + NADH <=> (S)-3-Hydroxydodecanoyl-CoA + NAD+  (cytosol)
   Genes: (unknown gene and (ECEC4448_RS17160 or ECEC4448_RS25810)) or (ECEC4448_RS25810 or ECEC4448_RS17160)

122. 3-hydroxyacyl-CoA dehydratase (3-hydroxydodecanoyl-CoA), EC 4.2.1.17
   (S)-3-Hydroxydodecanoyl-CoA <=> trans-Dodec-2-enoyl-CoA + H2O  (cytosol)
   Genes: ECEC4448_RS17160 or ECEC4448_RS25810

123. 3-hydroxyacyl-CoA dehydrogenase (3-oxotetradecanoyl-CoA), EC 1.1.1.35
   3-Oxotetradecanoyl-CoA + H+ + NADH <=> (S)-3-Hydroxytetradecanoyl-CoA + NAD+  (cytosol)
   Genes: (unknown gene and (ECEC4448_RS25810 or ECEC4448_RS17160)) or (ECEC4448_RS17160 or ECEC4448_RS25810)

124. 3-hydroxyacyl-CoA dehydratase (3-hydroxytetradecanoyl-CoA), EC 4.2.1.17
   (S)-3-Hydroxytetradecanoyl-CoA <=> H2O + trans-Tetradec-2-enoyl-CoA  (cytosol)
   Genes: ECEC4448_RS17160 or ECEC4448_RS25810

125. 3-hydroxyacyl-CoA dehydrogenase (3-oxohexadecanoyl-CoA), EC 1.1.1.35
   3-oxopalmitoyl-CoA(4-) + H+ + NADH <=> (S)-3-Hydroxyhexadecanoyl-CoA + NAD+  (cytosol)
   Genes: ((ECEC4448_RS25810 or ECEC4448_RS17160) and unknown gene) or (ECEC4448_RS25810 or ECEC4448_RS17160)

126. 3-hydroxyacyl-CoA dehydratase (3-hydroxyhexadecanoyl-CoA), EC 4.2.1.17
   (S)-3-Hydroxyhexadecanoyl-CoA <=> H2O + trans-Hexadec-2-enoyl-CoA  (cytosol)
   Genes: ECEC4448_RS17160 or ECEC4448_RS25810

127. 3-hydroxyadipyl-CoA dehydrogenase (NADH), EC 1.1.1.35
   (3S)-3-Hydroxyadipyl-CoA + NAD+ => H+ + NADH + 3-Oxoadipyl-CoA  (cytosol)
   Genes: (unknown gene and (ECEC4448_RS17160 or ECEC4448_RS25810)) or (ECEC4448_RS25810 or ECEC4448_RS17160)

128. Palmitoyl Coenzyme A Hydrolase
   docosanoylcoa + H2O <=> CoA + Behenic acid + H+  (cytosol)
   Genes: ECEC4448_RS16225 or ECEC4448_RS02905

129. Palmitoyl Coenzyme A Hydrolase, EC 3.1.2.2
   H2O + tetracosanoyl-CoA (n-C24:0CoA) <=> CoA + H+ + lignocerate  (cytosol)
   Genes: ECEC4448_RS16225 or ECEC4448_RS02905

130. RE3237
   H2O + nervonyl coenzyme A <=> CoA + H+ + nervonate  (cytosol)
   Genes: ECEC4448_RS16225 or ECEC4448_RS02905

131. RE3238
   11-cis-eicosenoyl-CoA + H2O <=> Eicosenoic acid + CoA + H+  (cytosol)
   Genes: ECEC4448_RS16225 or ECEC4448_RS02905

132. RE3239
   cis-13-docosenoyl-CoA + H2O <=> CoA + docosenoic acid (C22:1) + H+  (cytosol)
   Genes: ECEC4448_RS16225 or ECEC4448_RS02905

Genes: ECEC4448_RS07285, ECEC4448_RS08250, ECEC4448_RS08260, ECEC4448_RS07305, ECEC4448_RS08240, ECEC4448_RS17065, ECEC4448_RS10435, ECEC4448_RS17160, ECEC4448_RS25810, WP_000954308.1, ECEC4448_RS13355, ECEC4448_RS16225, ECEC4448_RS02905